De Novo Triacylglycerol Biosynthesis TG(20:3(5Z,8Z,11Z)/20:3(5Z,8Z,11Z)/20:3(5Z,8Z,11Z)) (SMP0023174, PW024049)

Organism: Homo sapiens
Category: Metabolic

Description
A triglyceride (TG, triacylglycerol, TAG, or triacylglyceride) is an ester derived from glycerol and three fatty acids. Triglycerides are the main constituents of body fat in humans and other animals, as well as vegetable fat. They are also present in the blood to enable the bidirectional transference of adipose fat and blood glucose from the liver, and are a major component of human skin oils. (Wikipedia) De novo biosynthesis of triglycerides is also known as the phosphatidic acid pathway, and it is mainly associated with the liver and adipose tissue. All membrane-localized enzymes are coloured dark green in the image. First, dihydroxyacetone phosphate (or glycerone phosphate) from glycolysis is used by the cytosolic enzyme glycerol-3-phosphate dehydrogenase [NAD(+)] to synthesize sn-glycerol 3-phosphate. Second, the mitochondrial outer membrane enzyme glycerol-3-phosphate acyltransferase esterifies an acyl-group to the sn-1 position of sn-glycerol 3-phosphate to form 1-acyl-sn-glycerol 3-phosphate (lysophosphatidic acid or LPA). The next three steps are localized to the endoplasmic reticulum membrane. The enzyme 1-acyl-sn-glycerol-3-phosphate acyltransferase converts LPA into phosphatidic acid (1,2-diacyl-sn-glycerol 3-phosphate) by esterifying an acyl-group to the sn-2 position of the glycerol backbone. Next, magnesium-dependent phosphatidate phosphatase catalyzes the conversion of phosphatidic acid into diacylglycerol. Last, the enzyme diacylglycerol O-acyltransferase synthesizes triacylglycerol from diacylglycerol and a fatty acyl-CoA.

Proteins
Glycerol-3-phosphate acyltransferase 1, mitochondrial (GPAM, Q9HCL2); Glycerol-3-phosphate dehydrogenase [NAD(+)], cytoplasmic (GPD1, P21695); 1-acyl-sn-glycerol-3-phosphate acyltransferase alpha (AGPAT1, Q99943); Diacylglycerol O-acyltransferase 1 (DGAT1, O75907); Phosphatidate phosphatase LPIN1 (LPIN1, Q14693)

Metabolites
Coenzyme A; DG(20:3(5Z,8Z,11Z)/20:3(5Z,8Z,11Z)/0:0); Dihydroxyacetone phosphate; Glycerol 3-phosphate; Hydrogen Ion; LPA(20:3(5Z,8Z,11Z)/0:0); Meadoyl-CoA; NAD; NADH; PA(20:3(5Z,8Z,11Z)/20:3(5Z,8Z,11Z)); Phosphate; TG(20:3(5Z,8Z,11Z)/20:3(5Z,8Z,11Z)/20:3(5Z,8Z,11Z)); Water

Reactions and transport
1. NADH + Dihydroxyacetone phosphate + Hydrogen Ion => NAD + Glycerol 3-phosphate; catalyst: Glycerol-3-phosphate dehydrogenase [NAD(+)], cytoplasmic (GPD1)
2. Meadoyl-CoA + Glycerol 3-phosphate => Coenzyme A + LPA(20:3(5Z,8Z,11Z)/0:0); catalyst: Glycerol-3-phosphate acyltransferase 1, mitochondrial (GPAM)
3. Meadoyl-CoA + LPA(20:3(5Z,8Z,11Z)/0:0) => Coenzyme A + PA(20:3(5Z,8Z,11Z)/20:3(5Z,8Z,11Z)); catalyst: 1-acyl-sn-glycerol-3-phosphate acyltransferase alpha (AGPAT1)
4. Water + PA(20:3(5Z,8Z,11Z)/20:3(5Z,8Z,11Z)) => DG(20:3(5Z,8Z,11Z)/20:3(5Z,8Z,11Z)/0:0) + Phosphate; catalyst: Phosphatidate phosphatase LPIN1 (LPIN1)
5. DG(20:3(5Z,8Z,11Z)/20:3(5Z,8Z,11Z)/0:0) + Meadoyl-CoA => TG(20:3(5Z,8Z,11Z)/20:3(5Z,8Z,11Z)/20:3(5Z,8Z,11Z)) + Coenzyme A; catalyst: Diacylglycerol O-acyltransferase 1 (DGAT1)

Linked pathways
Glycolysis via Dihydroxyacetone phosphate

References
PMID 18238778, PMID 21873652, PMID 16214399, PMID 8944226, PMID 24549054, PMID 7772607, PMID 14702039, PMID 17974005